Selenocompound metabolism in Bifidobacterium animalis subsp. lactis (strain BB-12)
Subsystem of Path2Models BMID000000141495, a genome-scale metabolic model of Bifidobacterium animalis subsp. lactis (strain BB-12). It holds 6 reactions and 7 genes.
The model assigns no subsystems; reactions are grouped by the KEGG pathway of their KEGG reaction, so a group may be only a fragment of its pathway. Arrows are two-way because the pipeline did not curate directions.

- 2 H(+) + 3 H2O + 3 NADP(+) + hydrogen selenide <=> 5 H(+) + selenous acid + 3 NADPH in the intracellular. Hydrogen selenide:NADP+ oxidoreductase (EC 1.8.1.2, 1.8.1.9), encoded by BIF_00641 or BIF_02198.
- H(+) + L-alanine zwitterion + an oxidized electron acceptor + hydrogen selenide <=> AH2 + L-selenocysteine zwitterion in the intracellular. L-selenocysteine selenide-lyase (L-alanine-forming) (EC 4.4.1.16), encoded by BIF_00622.
- H2O + Se-methyl-L-selenocysteine zwitterion <=> NH4(+) + pyruvate + methylselenol in the intracellular. Se-methyl-L-selenocysteine methaneselenol-lyase (deaminating; pyruvate-forming) (EC 4.4.1.16), encoded by BIF_00622.
- 2 H2O + 2 NADP(+) + methylselenol <=> 2 H(+) + Methylselenic acid + 2 NADPH in the intracellular. methaneselenol:NADP+ oxidoreductase (EC 1.8.1.9), encoded by BIF_00641 or BIF_02198.
- 2 H(+) + NH4(+) + pyruvate + selenohomocysteine <=> 2 H(+) + L-selenocystathionine + H2O in the intracellular. Selenocystathionine L-homocysteine-lyase (deaminating) (EC 4.4.1.8), encoded by BIF_00320 or BIF_00733 or BIF_00916.
- 5 H(+) + L-selenomethionine + tetrahydropteroyltri-L-glutamate(4-) <=> 5 H(+) + selenohomocysteine + 5-methyltetrahydropteroyltri-L-glutamate(4-) in the intracellular. 5-methyltetrahydropteroyltri-L-glutamate:L-selenohomocysteine Se-methyltransferase (EC 2.1.1.13, 2.1.1.14), encoded by BIF_00275.

Genes: BIF_00641, BIF_02198, BIF_00622, BIF_00320, BIF_00733, BIF_00916, BIF_00275